Glycerophospholipid metabolism in [Clostridium] sp. CAG:780 (metagenomic species pangenome msp_1054)
Subsystem of Gut microbiome atlas model msp_1054, a genome-scale metabolic model of [Clostridium] sp. CAG:780 (metagenomic species pangenome msp_1054). It holds 7 reactions.
The model file names no subsystems; reactions are grouped by the subsystem or pathway that their identifiers have in BiGG, VMH, KEGG or MetaCyc, so a group may be only a fragment of its pathway.

1. sn-Glycerol-3-phosphate:NAD+ 2-oxidoreductase (rxn00611), EC 1.1.1.8, 1.1.1.94, 1.1.1.261
   NADH + H+ + Glycerone-phosphate → NAD + Glycerol-3-phosphate  (cytosol)

2. CTP:sn-glycerol-3-phosphate cytidylyltransferase (rxn00621), EC 2.7.7.39
   CTP + Glycerol-3-phosphate ⇌ PPi + CDPglycerol  (cytosol)

3. CDPdiacylglycerol:sn-glycerol-3-phosphate 3-phosphatidyltransferase (rxn06045), EC 2.7.8.5
   Glycerol-3-phosphate + CDP-diacylglycerol → CMP + Phosphatidylglycerophosphate  (cytosol)

4. sn-Glycero-3-phosphocholine glycerophosphohydrolase (rxn00758), EC 3.1.4.2, 3.1.4.46
   H2O + Glycerophosphocholine → Glycerol-3-phosphate + Choline  (cytosol)

5. sn-Glycero-3-phosphoethanolamine glycerophosphohydrolase (rxn01073), EC 3.1.4.2, 3.1.4.46
   H2O + Glycerophosphoethanolamine → Glycerol-3-phosphate + Aminoethanol  (cytosol)

6. CTP:phosphatidate cytidyltransferase (rxn06043), EC 2.7.7.41
   CTP + 1,2-diacyl-sn-glycerol 3-phosphate ⇌ PPi + CDP-diacylglycerol  (cytosol)

7. rxn06081, EC 2.7.8.-
   CDP-diacylglycerol + Phosphatidylglycerol → CMP + Cardiolipin  (cytosol)